139.96 (emmamglass/Bacterial_Pathogens_GENRE_Database): indole-3-acetate inactivation II
Organism: Borreliella burgdorferi
1 reaction.
The model file names no subsystems; reactions are grouped by the subsystem or pathway that their identifiers have in BiGG, VMH, KEGG or MetaCyc, so a group may be only a fragment of its pathway.

Boundary reactions, cytosol, both ways: (2S)-2-[2-(1H-indol-3-yl)acetamido]butanedioate.